# Lipoic acid metabolism - Mannheimia haemolytica D153
KEGG pathway mhae00785
Organism: Mannheimia haemolytica D153 (Prokaryotes > Bacteria > other Gammaproteobacteria > Mannheimia)
Genes are placed on KEGG's reference pathway by orthology. The organism may not use every step.
Class: Metabolism > Metabolism of cofactors and vitamins

Pyruvate oxidation, pyruvate => acetyl-CoA (module M00307, complete in this genome)
(1) Pyruvate + Thiamin diphosphate => 2-(alpha-Hydroxyethyl)thiamine diphosphate. Pyruvate + Thiamin diphosphate <=> 2-(alpha-Hydroxyethyl)thiamine diphosphate + CO2 (R00014, EC 1.2.4.1). Catalysed by pyruvate dehydrogenase E1 component: aceE (F382_00170).
(2) 2-(alpha-Hydroxyethyl)thiamine diphosphate + Enzyme N6-(lipoyl)lysine <=> [Dihydrolipoyllysine-residue acetyltransferase] S-acetyldihydrolipoyllysine + Thiamin diphosphate (R03270, EC 1.2.4.1). Catalysed by pyruvate dehydrogenase E1 component: aceE.
(3) [Dihydrolipoyllysine-residue acetyltransferase] S-acetyldihydrolipoyllysine => Acetyl-CoA + Enzyme N6-(dihydrolipoyl)lysine. Acetyl-CoA + Enzyme N6-(dihydrolipoyl)lysine <=> CoA + [Dihydrolipoyllysine-residue acetyltransferase] S-acetyldihydrolipoyllysine (R02569, EC 2.3.1.12). Catalysed by pyruvate dehydrogenase E2 component (dihydrolipoyllysine-residue acetyltransferase): aceF (F382_00175).
- Alternative to steps 1-3: Pyruvate => Acetyl-CoA. Pyruvate + CoA + NAD+ <=> Acetyl-CoA + CO2 + NADH + H+ (R00209, EC 1.2.1.104). Catalysed by pyruvate dehydrogenase E1 component: aceE; dihydrolipoyl dehydrogenase: F382_00180; pyruvate dehydrogenase E2 component (dihydrolipoyllysine-residue acetyltransferase): aceF.
(4) Enzyme N6-(dihydrolipoyl)lysine <=> Enzyme N6-(lipoyl)lysine. Enzyme N6-(dihydrolipoyl)lysine + NAD+ <=> Enzyme N6-(lipoyl)lysine + NADH + H+ (R07618, EC 1.8.1.4). Catalysed by dihydrolipoyl dehydrogenase: F382_00180.

Lipoic acid biosynthesis, plants and bacteria, octanoyl-ACP => dihydrolipoyl-E2/H (module M00881, complete in this genome)
(1) Octanoyl-[acp] => [Lipoyl-carrier protein E2]-N6-octanoyl-L-lysine. Octanoyl-[acp] + Lipoyl-carrier protein E2 <=> [Lipoyl-carrier protein E2]-N6-octanoyl-L-lysine + Acyl-carrier protein (R12427, EC 2.3.1.181). Catalysed by lipoyl(octanoyl) transferase: F382_08375.
(2) [Lipoyl-carrier protein E2]-N6-octanoyl-L-lysine => Enzyme N6-(dihydrolipoyl)lysine. [Lipoyl-carrier protein E2]-N6-octanoyl-L-lysine + [Fe-S] cluster scaffold protein carrying a [4Fe-4S]2+ cluster + 2 S-Adenosyl-L-methionine + 2 Reduced [2Fe-2S] ferredoxin + 8 H+ <=> Enzyme N6-(dihydrolipoyl)lysine + [Fe-S] cluster scaffold protein + 2 Hydrogen sulfide + 4 Fe2+ + 2 L-Methionine + 2 5'-Deoxyadenosine + 2 Oxidized [2Fe-2S] ferredoxin (R12423, EC 2.8.1.8). Catalysed by lipoyl synthase: F382_08380.
(3) From the substrate of step 1: Octanoyl-[acp] => [Glycine cleavage system H]-N6-octanoyl-L-lysine. Octanoyl-[acp] + Glycine cleavage system H <=> [Glycine cleavage system H]-N6-octanoyl-L-lysine + Acyl-carrier protein (R12428, EC 2.3.1.181). Catalysed by lipoyl(octanoyl) transferase: F382_08375.
(4) [Glycine cleavage system H]-N6-octanoyl-L-lysine => Dihydrolipoylprotein. [Glycine cleavage system H]-N6-octanoyl-L-lysine + [Fe-S] cluster scaffold protein carrying a [4Fe-4S]2+ cluster + 2 S-Adenosyl-L-methionine + 2 Reduced [2Fe-2S] ferredoxin + 8 H+ <=> Dihydrolipoylprotein + [Fe-S] cluster scaffold protein + 2 Hydrogen sulfide + 4 Fe2+ + 2 L-Methionine + 2 5'-Deoxyadenosine + 2 Oxidized [2Fe-2S] ferredoxin (R12424, EC 2.8.1.8). Catalysed by lipoyl synthase: F382_08380.

Further reactions
- Dihydrolipoylprotein <=> Lipoylprotein. Dihydrolipoylprotein + NAD+ <=> Lipoylprotein + NADH + H+ (R03815, EC 1.8.1.4). Catalysed by dihydrolipoyl dehydrogenase: F382_00180.
- 2-Oxoglutarate + Thiamin diphosphate => 3-Carboxy-1-hydroxypropyl-ThPP. 2-Oxoglutarate + Thiamin diphosphate <=> 3-Carboxy-1-hydroxypropyl-ThPP + CO2 (R00621, EC 1.2.4.2). Catalysed by 2-oxoglutarate dehydrogenase E1 component: F382_02350.
- 3-Carboxy-1-hydroxypropyl-ThPP + Enzyme N6-(lipoyl)lysine <=> [Dihydrolipoyllysine-residue succinyltransferase] S-succinyldihydrolipoyllysine + Thiamin diphosphate (R03316, EC 1.2.4.2). Catalysed by 2-oxoglutarate dehydrogenase E1 component: F382_02350.
- [Dihydrolipoyllysine-residue succinyltransferase] S-glutaryldihydrolipoyllysine => Enzyme N6-(dihydrolipoyl)lysine + Glutaryl-CoA. Glutaryl-CoA + Enzyme N6-(dihydrolipoyl)lysine <=> CoA + [Dihydrolipoyllysine-residue succinyltransferase] S-glutaryldihydrolipoyllysine (R02571, EC 2.3.1.61). Catalysed by 2-oxoglutarate dehydrogenase E2 component (dihydrolipoamide succinyltransferase): F382_02355.
- [Dihydrolipoyllysine-residue succinyltransferase] S-succinyldihydrolipoyllysine => Succinyl-CoA + Enzyme N6-(dihydrolipoyl)lysine. Succinyl-CoA + Enzyme N6-(dihydrolipoyl)lysine <=> CoA + [Dihydrolipoyllysine-residue succinyltransferase] S-succinyldihydrolipoyllysine (R02570, EC 2.3.1.61). Catalysed by 2-oxoglutarate dehydrogenase E2 component (dihydrolipoamide succinyltransferase): F382_02355.

Modules complete in this genome
- Pyruvate oxidation, pyruvate => acetyl-CoA (M00307)
- Lipoic acid biosynthesis, plants and bacteria, octanoyl-ACP => dihydrolipoyl-E2/H (M00881)
